Plant polysaccharide degradation in Escherichia coli UMNF18
Subsystem of AGORA2 Escherichia coli UMNF18, a genome-scale metabolic model of Escherichia coli UMNF18, version 2.01. It holds 3 reactions and 1 gene.

- Water + Melibiose → D-Galactose + D-glucose in the cytosol. a-galactosidase (melibiose) (EC 3.2.1.22), encoded by UMNF18_RS03360.
- Water + Stachyose ⇌ D-Galactose + Raffinose in the cytosol. a-galactosidase (stachyose) (EC 3.2.1.22), encoded by UMNF18_RS03360.
- Water + Raffinose → D-Galactose + Sucrose in the cytosol. Raffinose galactohydrolase (EC 3.2.1.22), encoded by UMNF18_RS03360.